One subsystem of YT_bin_29_pep (JianfengLiu1/Biohydrogen_GEMs_iMeta), a genome-scale metabolic model of an organism or community that the file does not name: 8 reactions and 5 genes.
The model file names no subsystems; reactions are grouped by the subsystem or pathway that their identifiers have in BiGG, VMH, KEGG or MetaCyc, so a group may be only a fragment of its pathway.

1. Imidazolonepropionase, EC 3.5.2.7
   4-Imidazolone-5-propanoate + H2O → N-Formimidoyl-L-glutamate  (cytosol)
   Genes: YT_bin_29_GM000608

2. Ornithine carbamoyltransferase, EC 2.1.3.3
   Carbamoyl phosphate + L Ornithine ⇌ L-Citrulline + H+ + Phosphate  (cytosol)
   Genes: YT_bin_29_GM001268

3. Ornithine transaminase, EC 2.6.1.13
   2-Oxoglutarate + L Ornithine → L-Glutamate 5-semialdehyde + L-Glutamate  (cytosol)
   Genes: YT_bin_29_GM001267

4. 2 keto 4 methylthiobutyrate transamination
   2-keto-4-methylthiobutyrate + L-Aspartate → L-Methionine + Oxaloacetate  (cytosol)
   Genes: YT_bin_29_GM001412

5. L methionine S oxide reductase  H2O2
   Hydrogen peroxide + L-Methionine → H2O + L Methionine S oxide  (cytosol)
   Genes: YT_bin_29_GM001194

6. L methionine S oxide reductase  trdrd, EC 1.8.4.13, 1.8.4.14
   L Methionine S oxide + Reduced thioredoxin → H2O + L-Methionine + Oxidized thioredoxin  (cytosol)
   Genes: YT_bin_29_GM001194

7. Phosphoribosyl AMP cyclohydrolase, EC 3.5.4.19
   1-(5-Phosphoribosyl)-AMP + H2O + H+ → 1-(5-Phosphoribosyl)-5-[(5-phosphoribosylamino)methylideneamino]imidazole-4-carboxamide  (cytosol)

8. Imidazoleglycerol phosphate dehydratase, EC 4.2.1.19
   D-erythro-1-(Imidazol-4-yl)glycerol 3-phosphate + H+ → H2O + 3-(Imidazol-4-yl)-2-oxopropyl phosphate  (cytosol)

Genes: YT_bin_29_GM000608, YT_bin_29_GM001194, YT_bin_29_GM001268, YT_bin_29_GM001267, YT_bin_29_GM001412

Subsystem: Amino acids and related molecules